One subsystem of Gut microbiome atlas model msp_1365, a genome-scale metabolic model of Megasphaera sp. UBA1696 (metagenomic species pangenome msp_1365): 3 reactions.
The model file names no subsystems; reactions are grouped by the subsystem or pathway that their identifiers have in BiGG, VMH, KEGG or MetaCyc, so a group may be only a fragment of its pathway.

reaction | equation | compartment | EC | gene rule | PMID
rxn03798 | Acetate + Lactoyl-CoA <=> Acetyl-CoA + L-Lactate | cytosol | 2.8.3.1 | - | -
AMID5 | H2O + Acrylamide => NH3 + Acrylate | cytosol | 3.5.1.4 | - | -
phenylacetonitrile aminohydrolase | NH3 + PACT => 2 H2O + H+ + Benzyl cyanide | cytosol | 3.5.5.1 | - | -

Subsystem: Styrene degradation